16bestgem Ectocarpus sp6 SP: anaerobic energy metabolism (invertebrates, cytosol)
Organism: Ectocarpus
6 reactions and 24 genes.

- 2-oxoglutarate + L-alanine ⇌ L-glutamate + pyruvate in the cytosol. L-Alanine:2-oxoglutarate aminotransferase, encoded by (Ecto_sp6_S_contig138_3366_1) or (Ecto_sp6_S_contig2_5918_1 and Ecto_sp6_S_contig8_17244_1) or (Ecto_sp6_S_contig5_13224_1) or (Ecto_sp6_S_contig5_13223_1) or (Ecto_sp6_S_contig5_13224_1 and Ecto_sp6_S_contig138_3366_1).
- L-aspartate + 2-oxoglutarate ⇌ oxaloacetate + L-glutamate in the cytosol. L-Aspartate:2-oxoglutarate aminotransferase, encoded by (Ecto_sp6_S_contig57_14301_1) or (Ecto_sp6_S_contig5_13217_1) or (Ecto_sp6_S_contig45_12543_1) or (Ecto_sp6_S_contig94_18549_1) or (Ecto_sp6_S_contig3_9030_1) or (Ecto_sp6_S_contig16_4473_1).
- oxaloacetate + GTP ⇌ CO2 + phosphoenolpyruvate + GDP in the cytosol. phosphoenolpyruvate carboxykinase, encoded by (Ecto_sp6_S_contig27_8229_1) or (Ecto_sp6_S_contig8_17041_1) or (Ecto_sp6_S_contig64_15309_1).
- H+ + phosphoenolpyruvate + ADP → pyruvate + ATP in the cytosol. ATP:pyruvate O2-phosphotransferase, encoded by (Ecto_sp6_S_contig33_9892_1) or (Ecto_sp6_S_contig13_2702_1) or (Ecto_sp6_S_contig22_6929_1) or (Ecto_sp6_S_contig12_2033_1) or (Ecto_sp6_S_contig14_3587_1).
- oxaloacetate + ITP ⇌ CO2 + phosphoenolpyruvate + IDP in the cytosol. phosphoenolpyruvate carboxykinase, encoded by (Ecto_sp6_S_contig8_17041_1) or (Ecto_sp6_S_contig27_8229_1) or (Ecto_sp6_S_contig64_15309_1).
- (S)-malate + NAD+ ⇌ oxaloacetate + NADH + H+ in the cytosol. (S)-malate:NAD+ oxidoreductase, encoded by (Ecto_sp6_S_contig156_4311_1) or (Ecto_sp6_S_contig19_5489_1) or (Ecto_sp6_S_contig41_12001_1) or (Ecto_sp6_S_contig25_7593_1) or (Ecto_sp6_S_contig8_17078_1).